One subsystem of Path2Models BMID000000140242, a genome-scale metabolic model of Treponema primitia (strain ATCC BAA-887 / DSM 12427 / ZAS-2): 1 reaction and 2 genes.
The model assigns no subsystems; reactions are grouped by the KEGG pathway of their KEGG reaction, so a group may be only a fragment of its pathway. Arrows are two-way because the pipeline did not curate directions.

1. R08034, EC 1.12.7.2, 1.12.99.6, 1.2.7.1, 1.2.7.4, 1.2.99.2, 2.1.1.245
   2,4-Diamino-6-nitrotoluene <-> 2,4-Diamino-6-hydroxylaminotoluene  (intracellular)
   Genes: TREPR_2359 or TREPR_3069

Genes: TREPR_2359, TREPR_3069

Subsystem: Nitrotoluene degradation